Aliivibrio_salmonicida_A_A32_bc76_testmultiplegenomes (TheMEMOLab/SalmonMicrobialGenomeAtlas_SMGA): Beta-alanine metabolism
Organism: Aliivibrio salmonicida
3 reactions and 3 genes.

1. Aminobutyraldehyde Dehydrogenase (ABUTD), EC 1.2.1.-, 1.2.1.19, 1.2.1.3
   4-Aminobutanal + Water + Nicotinamide adenine dinucleotide => 4-Aminobutanoate + 2 proton + Nicotinamide adenine dinucleotide - reduced  (cytosol)
   Genes: Aliivibrio_salmonicida_A_A32_bc76__testmultiplegenomes.RAST.CDS.1670 or Aliivibrio_salmonicida_A_A32_bc76__testmultiplegenomes.RAST.CDS.892 or Aliivibrio_salmonicida_A_A32_bc76__testmultiplegenomes.RAST.CDS.130

2. 4-Aminobutyraldehyde:nad[c]+ oxidoreductase (ABUTR)
   4-Aminobutanal + Water + Nicotinamide adenine dinucleotide phosphate <=> 4-Aminobutanoate + 2 proton + Nicotinamide adenine dinucleotide phosphate - reduced  (cytosol)
   Genes: Aliivibrio_salmonicida_A_A32_bc76__testmultiplegenomes.RAST.CDS.1670 or Aliivibrio_salmonicida_A_A32_bc76__testmultiplegenomes.RAST.CDS.130 or Aliivibrio_salmonicida_A_A32_bc76__testmultiplegenomes.RAST.CDS.892

3. Beta-Aminopropion Aldehyde:NAD+ Oxidoreductase (BAMPPALDOX)
   beta-Aminopropion aldehyde + Water + Nicotinamide adenine dinucleotide => beta-alanine + 2 proton + Nicotinamide adenine dinucleotide - reduced  (cytosol)
   Genes: Aliivibrio_salmonicida_A_A32_bc76__testmultiplegenomes.RAST.CDS.130 or Aliivibrio_salmonicida_A_A32_bc76__testmultiplegenomes.RAST.CDS.892 or Aliivibrio_salmonicida_A_A32_bc76__testmultiplegenomes.RAST.CDS.1670